One subsystem of 2702.425 (emmamglass/bacterialvaginosis_interactions), a genome-scale metabolic model of Gardnerella vaginalis: 3 reactions and 4 genes.
The model file names no subsystems; reactions are grouped by the subsystem or pathway that their identifiers have in BiGG, VMH, KEGG or MetaCyc, so a group may be only a fragment of its pathway.
The model names genes by KEGG entries, such as apv:Apar_0129. These are probably homologs, not this organism's own genes.

reaction | equation | compartment | EC | gene rule | PMID
Transketolase, Putative | D-fructose-6-phosphate + Glyceraldehyde3-phosphate ⇌ D-Erythrose4-phosphate + D-Xylulose5-phosphate | cytosol | 2.2.1.1 | apv:Apar_0129 or gvh:HMPREF9231_0780 | -
Sedoheptulose 1,7-Bisphosphate D-Glyceraldehyde-3-Phosphate-Lyase | Glycerone-phosphate + D-Erythrose4-phosphate ⇌ Sedoheptulose 1,7-bisphosphate | cytosol | 4.1.2.-, 4.1.2.13 | gvg:HMPREF0421_20056 | -
D-fructose-6-phosphate D-erythrose-4-phosphate-lyase (adding phosphate, acetyl-phosphate-forming) | 6-O-phosphonato-beta-D-fructofuranose + Phosphate → H2O + Acetylphosphate + D-Erythrose4-phosphate | cytosol | 4.1.2.22 | gvg:HMPREF0421_20576 | -

Subsystem: Carbon fixation in photosynthetic organisms